One subsystem of output_orthofinder_from_UTI89 (PaulineGHG/aucomana), a genome-scale metabolic model of an organism or community that the file does not name: 3 reactions and 8 genes.

1. 2-aceto-2-hydroxy-butyrate synthase
   H+ + pyruvate + 2-oxobutanoate -> (S)-2-aceto-2-hydroxybutanoate + CO2  (cytosol)
   Genes: (SF3791) or (SF3844) or (SF0072) or (SF0073) or (SF3790) or (SF3843)

2. branched-chain amino acid aminotransferase
   L-isoleucine + 2-oxoglutarate <-> L-glutamate + (3S)-3-methyl-2-oxopentanoate  (cytosol)
   Genes: SF3845

3. 2,3-Dihydroxy-3-methylvalerate dehydratase
   (R)-2,3-dihydroxy-3-methylpentanoate -> (3S)-3-methyl-2-oxopentanoate + H2O  (cytosol)
   Genes: SF3846

Genes: SF3791, SF3844, SF0072, SF0073, SF3790, SF3843, SF3845, SF3846

Subsystem: L-isoleucine biosynthesis II